Pyrimidine metabolism - Buchnera aphidicola APS (Acyrthosiphon pisum)
KEGG pathway buc00240
Organism: Buchnera aphidicola APS (Acyrthosiphon pisum) (Prokaryotes > Bacteria > Enterobacteria > Buchnera)
Derived from the reference map by orthology, which does not show that the pathway is active here.
Class: Metabolism > Nucleotide metabolism

De novo pyrimidine biosynthesis, glutamine (+ PRPP) => UMP (module M00051, complete in this genome):
1. L-Glutamine => Carbamoyl phosphate. 2 ATP + L-Glutamine + HCO3- + H2O <=> 2 ADP + Orthophosphate + L-Glutamate + Carbamoyl phosphate (R00575, EC 6.3.5.5). Catalysed by carbamoyl-phosphate synthase large subunit: carB (BU144); carbamoyl-phosphate synthase small subunit: carA (BU145).
2. Carbamoyl phosphate => N-Carbamoyl-L-aspartate. Carbamoyl phosphate + L-Aspartate <=> Orthophosphate + N-Carbamoyl-L-aspartate (R01397, EC 2.1.3.2). Catalysed by aspartate carbamoyltransferase catalytic subunit: pyrB (BU369); aspartate carbamoyltransferase regulatory subunit: pyrI (BU370).
3. N-Carbamoyl-L-aspartate <=> (S)-Dihydroorotate. (S)-Dihydroorotate + H2O <=> N-Carbamoyl-L-aspartate (R01993, EC 3.5.2.3). Catalysed by dihydroorotase: pyrC (BU334).
4. (S)-Dihydroorotate <=> Orotate. (S)-Dihydroorotate + Quinone <=> Orotate + Hydroquinone (R01868, EC 1.3.5.2). Catalysed by dihydroorotate dehydrogenase: pyrD (BU362).
5. Orotate + 5-Phospho-alpha-D-ribose 1-diphosphate <=> Orotidine 5'-phosphate. Orotidine 5'-phosphate + Diphosphate <=> Orotate + 5-Phospho-alpha-D-ribose 1-diphosphate (R01870, EC 2.4.2.10). Catalysed by orotate phosphoribosyltransferase: pyrE (BU559).
6. Orotidine 5'-phosphate => UMP. Orotidine 5'-phosphate <=> UMP + CO2 (R00965, EC 4.1.1.23). Catalysed by orotidine-5'-phosphate decarboxylase: pyrF (BU270).

Pyrimidine deoxyribonucleotide biosynthesis, UDP => dTTP (module M00938, partly present):
1. UDP => dUDP. dUDP + Thioredoxin disulfide + H2O <=> Thioredoxin + UDP (R02018, EC 1.17.4.1). Catalysed by ribonucleoside-diphosphate reductase alpha chain: nrdA (BU179); ribonucleoside-diphosphate reductase beta chain: nrdB (BU178).
2. dUDP <=> dUTP. Reaction R02331. No gene is listed for this step.
3. dUTP => dUMP. dUTP + H2O <=> dUMP + Diphosphate (R02100, EC 3.6.1.23). Catalysed by dUTP diphosphatase: dut (BU560).
4. dUMP => dTMP. dUMP + 5,10-Methylenetetrahydrofolate <=> Dihydrofolate + dTMP (R02101, EC 2.1.1.45). Catalysed by thymidylate synthase: thyA (BU440).
5. dTMP => dTDP. ATP + dTMP <=> ADP + dTDP (R02094, EC 2.7.4.9). Catalysed by dTMP kinase: tmk (BU353).
6. dTDP <=> dTTP. Reaction R02093. No gene is listed for this step.

Pyrimidine ribonucleotide biosynthesis, UMP => UDP/UTP,CDP/CTP (module M00052, partly present):
1. UMP <=> UDP. ATP + UMP <=> ADP + UDP (R00158, EC 2.7.4.22). Catalysed by uridylate kinase: pyrH (BU233).
2. UDP <=> UTP. Reaction R00156. No gene is listed for this step.
3. UTP => CTP. ATP + UTP + Ammonia <=> ADP + Orthophosphate + CTP (R00571, EC 6.3.4.2). Catalysed by CTP synthase: pyrG (BU416). Alternatively: ATP + UTP + L-Glutamine + H2O <=> ADP + Orthophosphate + CTP + L-Glutamate (R00573, EC 6.3.4.2). Catalysed by CTP synthase: pyrG.
4. CTP <=> CDP. Reaction R00570. No gene is listed for this step.

Further reactions:
  dUMP => dUDP. ATP + dUMP <=> ADP + dUDP (R02098, EC 2.7.4.9). Catalysed by dTMP kinase: tmk.
  CDP => dCDP. dCDP + Thioredoxin disulfide + H2O <=> Thioredoxin + CDP (R02024, EC 1.17.4.1). Catalysed by ribonucleoside-diphosphate reductase alpha chain: nrdA; ribonucleoside-diphosphate reductase beta chain: nrdB.
  dCTP => dUTP. dCTP + H2O <=> dUTP + Ammonia (R02325, EC 3.5.4.13). Catalysed by dCTP deaminase: dcd (BU108).

Modules complete in this genome:
  De novo pyrimidine biosynthesis, glutamine (+ PRPP) => UMP (M00051)
